A KEGG organism pathway
Organism: Acetobacter senegalensis (Prokaryotes > Bacteria > Alphaproteobacteria > Acetobacter) (part 7 of 7)
Genes are placed on KEGG's reference pathway by orthology. The organism may not use every step.

Further reactions
* sn-Glycerol 3-phosphate <=> Glycerone phosphate. sn-Glycerol 3-phosphate + NAD+ <=> Glycerone phosphate + NADH + H+ (R00842, EC 1.1.1.94). Catalysed by glycerol-3-phosphate dehydrogenase (NAD(P)+): gpsA (ASN_841).
* sn-Glycerol 3-phosphate <=> Glycerone phosphate. sn-Glycerol 3-phosphate + NADP+ <=> Glycerone phosphate + NADPH + H+ (R00844, EC 1.1.1.94). Catalysed by glycerol-3-phosphate dehydrogenase (NAD(P)+): gpsA.
* sn-Glycerol 3-phosphate <=> Glycerol. ATP + Glycerol <=> ADP + sn-Glycerol 3-phosphate (R00847, EC 2.7.1.30). Catalysed by glycerol kinase: glpK (ASN_3596).
* sn-Glycerol 3-phosphate <=> Glycerone phosphate. sn-Glycerol 3-phosphate + FAD <=> Glycerone phosphate + FADH2 (R00848, EC 1.1.5.3). Catalysed by glycerol-3-phosphate dehydrogenase: glpD (ASN_3594).
* sn-Glycerol 3-phosphate <=> 1-Acyl-sn-glycerol 3-phosphate. Acyl phosphate + sn-Glycerol 3-phosphate <=> 1-Acyl-sn-glycerol 3-phosphate + Orthophosphate (R12241, EC 2.3.1.275). Catalysed by acyl phosphate:glycerol-3-phosphate acyltransferase: plsY (ASN_390).
* N-Acetyl-D-glucosamine 6-phosphate <=> D-Glucosamine 6-phosphate. N-Acetyl-D-glucosamine 6-phosphate + H2O <=> D-Glucosamine 6-phosphate + Acetate (R02059, EC 3.5.1.25). Catalysed by N-acetylglucosamine-6-phosphate deacetylase: nagA (ASN_1571).
* N-Acetyl-D-glucosamine 6-phosphate <=> N-Acetylmuramic acid 6-phosphate. (R)-Lactate + N-Acetyl-D-glucosamine 6-phosphate <=> N-Acetylmuramic acid 6-phosphate + H2O (R08555, EC 4.2.1.126). Catalysed by N-acetylmuramic acid 6-phosphate etherase: murQ (ASN_1107).
* 3-(Methylthio)propanoate <=> 1,2-Dihydroxy-5-(methylthio)pent-1-en-3-one. 1,2-Dihydroxy-5-(methylthio)pent-1-en-3-one + Oxygen <=> 3-(Methylthio)propanoate + Formate + CO (R07363, EC 1.13.11.53). Catalysed by 1,2-dihydroxy-3-keto-5-methylthiopentene dioxygenase: mtnD.
* Phytic acid <=> Inositol 1,2,3,5,6-pentakisphosphate. Phytic acid + H2O <=> Inositol 1,2,3,5,6-pentakisphosphate + Orthophosphate (R03372, EC 3.1.3.26). Catalysed by 4-phytase / acid phosphatase: appA.
* Globotriaosylceramide <=> Globoside. H2O + Globoside <=> N-Acetyl-D-galactosamine + Globotriaosylceramide (R05963, EC 3.2.1.52). Catalysed by hexosaminidase: ASN_1109.
* GM3 <=> GM2. GM2 + H2O <=> GM3 + N-Acetyl-D-galactosamine (R06004, EC 3.2.1.52). Catalysed by hexosaminidase: ASN_1109.
* 4-(4-Deoxy-alpha-D-gluc-4-enuronosyl)-D-galacturonate <=> 5-Dehydro-4-deoxy-D-glucuronate. 4-(4-Deoxy-alpha-D-gluc-4-enuronosyl)-D-galacturonate <=> 2 5-Dehydro-4-deoxy-D-glucuronate (R04382, EC 4.2.2.6). Catalysed by oligogalacturonide lyase: ogl (ASN_3479).
* Digalacturonate <=> 4-Deoxy-L-threo-hex-4-enopyranuronate. Digalacturonate <=> 4-Deoxy-L-threo-hex-4-enopyranuronate + D-Galacturonate (R13198, EC 4.2.2.6). Catalysed by oligogalacturonide lyase: ogl.
* CDP-diacylglycerol <=> Phosphatidylglycerophosphate. CDP-diacylglycerol + sn-Glycerol 3-phosphate <=> CMP + Phosphatidylglycerophosphate (R01801, EC 2.7.8.5). Catalysed by CDP-diacylglycerol---glycerol-3-phosphate 3-phosphatidyltransferase: pgsA (ASN_3780).
* Phosphatidylglycerophosphate <=> Phosphatidylglycerol. Phosphatidylglycerophosphate + H2O <=> Phosphatidylglycerol + Orthophosphate (R02029, EC 3.1.3.27). Catalysed by phosphatidylglycerophosphatase A: pgpA (ASN_3640).
* Cardiolipin <=> Phosphatidylglycerol. 2 Phosphatidylglycerol <=> Cardiolipin + Glycerol (R07390, EC 2.7.8.-). Catalysed by cardiolipin synthase A/B: cls (ASN_3653).
* D-Glucose 6-phosphate <=> D-Fructose 6-phosphate (R00771, EC 5.3.1.9). Catalysed by transaldolase / glucose-6-phosphate isomerase: tal.
* Lactosylceramide sulfate <=> Gangliotriaosylceramide-II3 sulfate. Gangliotriaosylceramide-II3 sulfate + H2O <=> Lactosylceramide sulfate + N-Acetyl-D-galactosamine (R12963, EC 3.2.1.52). Catalysed by hexosaminidase: ASN_1109.
* Glutathione <=> Cys-Gly. Glutathione + H2O <=> Cys-Gly + L-Glutamate (R00494, EC 3.4.19.13). Catalysed by gamma-glutamyltranspeptidase / glutathione hydrolase: ggt (ASN_1581), ggt1 (ASN_2287).
* Cys-Gly <=> Glycine + L-Cysteine. Cys-Gly + H2O <=> L-Cysteine + Glycine (R00899, EC 3.4.11.1). Catalysed by leucyl aminopeptidase: pepA (ASN_1501), pepA (ASN_2951).
* Glutathione <=> (5-L-Glutamyl)-L-amino acid. Glutathione + L-Amino acid <=> Cys-Gly + (5-L-Glutamyl)-L-amino acid (R01262, EC 2.3.2.2). Catalysed by gamma-glutamyltranspeptidase / glutathione hydrolase: ggt, ggt1.
* Glutathione <=> R-S-Glutathione. RX + Glutathione <=> Halide + R-S-Glutathione (R03522, EC 2.5.1.18). Catalysed by glutathione S-transferase: ASN_1032, gst (ASN_142), ASN_1645, ASN_1728, gstA (ASN_1850), gstA (ASN_2441), gst6 (ASN_2446), gst (ASN_453).
* R-S-Glutathione <=> R-S-Cysteinylglycine. R-S-Glutathione + H2O <=> R-S-Cysteinylglycine + L-Glutamate (R03916, EC 2.3.2.2). Catalysed by gamma-glutamyltranspeptidase / glutathione hydrolase: ggt, ggt1.
* R-S-Cysteinylglycine <=> S-Substituted L-cysteine. R-S-Cysteinylglycine + H2O <=> S-Substituted L-cysteine + Glycine (R04951, EC 3.4.11.1). Catalysed by leucyl aminopeptidase: pepA.
* Glutathione disulfide <=> Glutathione. 2 Glutathione + NADP+ <=> Glutathione disulfide + NADPH + H+ (R00115, EC 1.8.1.7). Catalysed by glutathione reductase (NADPH): gor (ASN_1488).
* Glutathione disulfide <=> Glutathione. Hydrogen peroxide + 2 Glutathione <=> Glutathione disulfide + 2 H2O (R00274, EC 1.11.1.9). Catalysed by glutathione peroxidase: btuE (ASN_3106).
* L-Fucose <=> L-Fucono-1,5-lactone. L-Fucose + NAD+ <=> L-Fucono-1,5-lactone + NADH + H+ (R08926, EC 1.1.1.122). Catalysed by D-threo-aldose 1-dehydrogenase: ASN_3382, fdh.
* Nitroalkane <=> Nitrite. Ethylnitronate + Oxygen + Reduced FMN <=> Acetaldehyde + Nitrite + FMN + H2O (R00025, EC 1.13.12.16). Catalysed by nitronate monooxygenase: npd (ASN_442).
* Peptide <=> L-Proline. Peptide + H2O <=> L-Proline + Peptide (R00135, EC 3.4.11.5). Catalysed by proline iminopeptidase: pip (ASN_472).
* Nitrile <=> Ammonia. Nitrile + 2 H2O <=> Carboxylate + Ammonia (R00540, EC 3.5.5.1). Catalysed by nitrilase: nit, nitA.
* L-Asparagine <=> L-Aspartate. ATP + L-Aspartate + L-Glutamine + H2O <=> AMP + Diphosphate + L-Asparagine + L-Glutamate (R00578, EC 6.3.5.4). Catalysed by asparagine synthase (glutamine-hydrolysing): ASN_2988.
* ITP <=> IMP. ITP + H2O <=> IMP + Diphosphate (R00720, EC 3.6.1.66). Catalysed by XTP/dITP diphosphohydrolase: ASN_1550; nucleoside triphosphate diphosphatase: mazG.
* ITP <=> IDP. ATP + IDP <=> ADP + ITP (R00722, EC 2.7.4.6). Catalysed by nucleoside-diphosphate kinase: ndk.
* Ethanol <=> Acetaldehyde. Ethanol + NADP+ <=> Acetaldehyde + NADPH + H+ (R00746, EC 1.1.1.2). Catalysed by alcohol dehydrogenase (NADP+): adhC (ASN_456).
* Ethanol <=> Acetaldehyde. Ethanol + NAD+ <=> Acetaldehyde + NADH + H+ (R00754, EC 1.1.1.1). Catalysed by S-(hydroxymethyl)glutathione dehydrogenase / alcohol dehydrogenase: adhC, frmA; alcohol dehydrogenase, propanol-preferring: adh.
* 2-(alpha-Hydroxyethyl)thiamine diphosphate <=> Acetaldehyde. Acetaldehyde + Thiamin diphosphate <=> 2-(alpha-Hydroxyethyl)thiamine diphosphate (R00755, EC 4.1.1.1). Catalysed by pyruvate decarboxylase: pdc.
* Mannitol <=> D-Fructose. Mannitol + NAD+ <=> D-Fructose + NADH + H+ (R00868, EC 1.1.1.67). Catalysed by mannitol 2-dehydrogenase: mtlK (ASN_119), mtlK (ASN_1599).
* Dolichyl phosphate D-mannose <=> GDP-mannose + Dolichyl phosphate. GDP-mannose + Dolichyl phosphate <=> GDP + Dolichyl phosphate D-mannose (R01009, EC 2.4.1.83). Catalysed by dolichol-phosphate mannosyltransferase: ASN_3038, ASN_3465.
* D-Ribose <=> D-Ribose 5-phosphate. ATP + D-Ribose <=> ADP + D-Ribose 5-phosphate (R01051, EC 2.7.1.15). Catalysed by ribokinase: rbsK (ASN_3392).
* Acyl-[acyl-carrier protein] <=> trans-2,3-Dehydroacyl-[acyl-carrier protein]. Acyl-[acyl-carrier protein] + NADP+ <=> trans-2,3-Dehydroacyl-[acyl-carrier protein] + NADPH + H+ (R01404, EC 1.3.1.10). Catalysed by enoyl-[acyl-carrier protein] reductase I: fabI.
* Cob(I)alamin <=> Cobamide coenzyme. ATP + Cob(I)alamin <=> Triphosphate + Cobamide coenzyme (R01492, EC 2.5.1.17). Catalysed by cob(I)alamin adenosyltransferase: ASN_2943; cob(I)alamin adenosyltransferase: btuR.
* Pyridoxal <=> Pyridoxamine. Pyridoxamine + H2O + Oxygen <=> Pyridoxal + Ammonia + Hydrogen peroxide (R01710, EC 1.4.3.5). Catalysed by pyridoxamine 5'-phosphate oxidase: pdxH.
* Pyridoxal <=> Pyridoxine. Pyridoxine + Oxygen <=> Pyridoxal + Hydrogen peroxide (R01711, EC 1.4.3.5). Catalysed by pyridoxamine 5'-phosphate oxidase: pdxH.
* (R)-S-Lactoylglutathione <=> (R)-Lactate. (R)-S-Lactoylglutathione + H2O <=> Glutathione + (R)-Lactate (R01736, EC 3.1.2.6). Catalysed by hydroxyacylglutathione hydrolase: ASN_2302, gloB (ASN_371).
* 2-Keto-D-gluconic acid <=> D-Gluconic acid. D-Gluconic acid + FAD <=> 2-Keto-D-gluconic acid + FADH2 (R01741, EC 1.1.99.3). Catalysed by gluconate 2-dehydrogenase alpha chain: ASN_2762; gluconate 2-dehydrogenase gamma chain: ASN_2763; gluconate 2-dehydrogenase (acceptor) , cytochrome c subunit: ASN_2761.
* O-Acetyl-L-homoserine <=> L-Homoserine. Acetyl-CoA + L-Homoserine <=> CoA + O-Acetyl-L-homoserine (R01776, EC 2.3.1.31). Catalysed by homoserine O-acetyltransferase/O-succinyltransferase: metX.
* Quinate <=> 3-Dehydroquinate. Quinate + PQQ <=> PQQH2 + 3-Dehydroquinate (R01873, EC 1.1.5.8). Catalysed by quinate dehydrogenase (quinone): ASN_2084.
* Imidazole-4-acetaldehyde <=> Imidazole-4-acetate. Imidazole-4-acetaldehyde + NAD+ + H2O <=> Imidazole-4-acetate + NADH + H+ (R04065, EC 1.2.1.3). Catalysed by aldehyde dehydrogenase (NAD+): ASN_2160.
* N-Methylhistamine <=> Methylimidazole acetaldehyde. N-Methylhistamine + H2O + Oxygen <=> Methylimidazole acetaldehyde + Ammonia + Hydrogen peroxide (R04674, EC 1.4.3.4). Catalysed by monoamine oxidase: ASN_2204.
* (S)-Lactaldehyde <=> (S)-Lactate. (S)-Lactaldehyde + NAD+ + H2O <=> (S)-Lactate + NADH + H+ (R01446, EC 1.2.1.22). Catalysed by lactaldehyde dehydrogenase / glycolaldehyde dehydrogenase: aldA.
* Nicotinamide D-ribonucleotide <=> NAD+. NAD+ + H2O <=> AMP + Nicotinamide D-ribonucleotide (R00103, EC 3.6.1.9). Catalysed by nucleoside triphosphate diphosphatase: mazG.
* Nicotinamide D-ribonucleotide <=> NAD+. ATP + Nicotinamide D-ribonucleotide <=> Diphosphate + NAD+ (R00137, EC 2.7.7.18). Catalysed by nicotinate-nucleotide adenylyltransferase: nadD.
* Nicotinamide D-ribonucleotide <=> Nicotinate D-ribonucleotide. Nicotinamide D-ribonucleotide + H2O <=> Nicotinate D-ribonucleotide + Ammonia (R02322, EC 3.5.1.42). Catalysed by nicotinamide-nucleotide amidase: cinA (ASN_3639).
* Deoxycytidine <=> Deoxyuridine. Deoxycytidine + H2O <=> Deoxyuridine + Ammonia (R02485, EC 3.5.4.5). Catalysed by cytidine deaminase: cdd.
* (R)-Lactaldehyde <=> Methylglyoxal. (R)-Lactaldehyde + NAD+ <=> Methylglyoxal + NADH + H+ (R02527, EC 1.1.1.79). Catalysed by glyoxylate/hydroxypyruvate reductase: ghrA, ASN_2766.
* (R)-S-Lactoylglutathione <=> Methylglyoxal. (R)-S-Lactoylglutathione <=> Glutathione + Methylglyoxal (R02530, EC 4.4.1.5). Catalysed by lactoylglutathione lyase: gloA (ASN_1167), ASN_2308, ASN_2867.
* beta-D-Fructose 6-phosphate <=> alpha-D-Glucose 6-phosphate. alpha-D-Glucose 6-phosphate <=> beta-D-Fructose 6-phosphate (R02740, EC 5.3.1.9). Catalysed by transaldolase / glucose-6-phosphate isomerase: tal.
* 2-Deoxy-D-ribose 5-phosphate <=> Deoxyribose. 2-Deoxy-D-ribose 5-phosphate + ADP <=> Deoxyribose + ATP (R02750, EC 2.7.1.15). Catalysed by ribokinase: rbsK.
* 3-Oxoacyl-[acyl-carrier protein] <=> (3R)-3-Hydroxyacyl-[acyl-carrier protein]. (3R)-3-Hydroxyacyl-[acyl-carrier protein] + NADP+ <=> 3-Oxoacyl-[acyl-carrier protein] + NADPH + H+ (R02767, EC 1.1.1.100). Catalysed by 3-oxoacyl-[acyl-carrier protein] reductase: ASN_1343, fabG, ASN_2109.
* (3R)-3-Hydroxyacyl-[acyl-carrier protein] <=> trans-2,3-Dehydroacyl-[acyl-carrier protein]. (3R)-3-Hydroxyacyl-[acyl-carrier protein] <=> trans-2,3-Dehydroacyl-[acyl-carrier protein] + H2O (R10208, EC 4.2.1.59). Catalysed by 3-hydroxyacyl-[acyl-carrier-protein] dehydratase: fabZ.
* UDP-N-acetylmuramoyl-L-alanine <=> UDP-N-acetylmuramoyl-L-alanyl-D-glutamate. ATP + UDP-N-acetylmuramoyl-L-alanine + D-Glutamate <=> ADP + Orthophosphate + UDP-N-acetylmuramoyl-L-alanyl-D-glutamate (R02783, EC 6.3.2.9). Catalysed by UDP-N-acetylmuramoylalanine--D-glutamate ligase: murD (ASN_607).
* UDP-N-acetylmuramoyl-L-alanyl-gamma-D-glutamyl-L-lysine <=> UDPMurNAc(oyl-L-Ala-D-gamma-Glu-L-Lys-D-Ala-D-Ala). ATP + UDP-N-acetylmuramoyl-L-alanyl-gamma-D-glutamyl-L-lysine + D-Alanyl-D-alanine <=> ADP + Orthophosphate + UDPMurNAc(oyl-L-Ala-D-gamma-Glu-L-Lys-D-Ala-D-Ala) (R04573, EC 6.3.2.10). Catalysed by UDP-N-acetylmuramoyl-tripeptide--D-alanyl-D-alanine ligase: murF.
* UDPMurNAc(oyl-L-Ala-D-gamma-Glu-L-Lys-D-Ala-D-Ala) <=> MurAc(oyl-L-Ala-D-gamma-Glu-L-Lys-D-Ala-D-Ala)-diphospho-undecaprenol. UDPMurNAc(oyl-L-Ala-D-gamma-Glu-L-Lys-D-Ala-D-Ala) + di-trans,poly-cis-Undecaprenyl phosphate <=> UMP + MurAc(oyl-L-Ala-D-gamma-Glu-L-Lys-D-Ala-D-Ala)-diphospho-undecaprenol (R05629, EC 2.7.8.13). Catalysed by phospho-N-acetylmuramoyl-pentapeptide-transferase: mraY.
* MurAc(oyl-L-Ala-D-gamma-Glu-L-Lys-D-Ala-D-Ala)-diphospho-undecaprenol <=> Undecaprenyl-diphospho-N-acetylmuramoyl-(N-acetylglucosamine)-L-alanyl-gamma-D-glutamyl-L-lysyl-D-alanyl-D-alanine. MurAc(oyl-L-Ala-D-gamma-Glu-L-Lys-D-Ala-D-Ala)-diphospho-undecaprenol + UDP-N-acetyl-alpha-D-glucosamine <=> Undecaprenyl-diphospho-N-acetylmuramoyl-(N-acetylglucosamine)-L-alanyl-gamma-D-glutamyl-L-lysyl-D-alanyl-D-alanine + UDP (R05662, EC 2.4.1.227). Catalysed by UDP-N-acetylglucosamine--N-acetylmuramyl-(pentapeptide) pyrophosphoryl-undecaprenol N-acetylglucosamine transferase: murG.
* XTP <=> Xanthosine 5'-phosphate. XTP + H2O <=> Xanthosine 5'-phosphate + Diphosphate (R02720, EC 3.6.1.66). Catalysed by XTP/dITP diphosphohydrolase: ASN_1550.
* 5-Hydroxyindoleacetaldehyde <=> Serotonin. Serotonin + H2O + Oxygen <=> 5-Hydroxyindoleacetaldehyde + Ammonia + Hydrogen peroxide (R02908, EC 1.4.3.4). Catalysed by monoamine oxidase: ASN_2204.
* Pantetheine <=> Pantetheine 4'-phosphate. ATP + Pantetheine <=> ADP + Pantetheine 4'-phosphate (R02971, EC 2.7.1.33). Catalysed by type III pantothenate kinase: baf.
* UDP-N-acetylmuramoyl-L-alanine <=> UDP-N-acetylmuramate. ATP + UDP-N-acetylmuramate + L-Alanine <=> ADP + Orthophosphate + UDP-N-acetylmuramoyl-L-alanine (R03193, EC 6.3.2.8). Catalysed by UDP-N-acetylmuramate--alanine ligase: murC (ASN_610).
* 4-Trimethylammoniobutanal <=> 4-Trimethylammoniobutanoate. 4-Trimethylammoniobutanal + NAD+ + H2O <=> 4-Trimethylammoniobutanoate + NADH + H+ (R03283, EC 1.2.1.3). Catalysed by aldehyde dehydrogenase (NAD+): ASN_2160.
* 3-Hydroxyphenylacetate <=> 3,4-Dihydroxyphenylacetate. 3-Hydroxyphenylacetate + Oxygen + NADH + H+ <=> 3,4-Dihydroxyphenylacetate + NAD+ + H2O (R03299, EC 1.14.14.9). Catalysed by 4-hydroxyphenylacetate 3-monooxygenase: hpaB.
* 2',3'-Cyclic AMP <=> 3'-AMP. 2',3'-Cyclic AMP + H2O <=> 3'-AMP (R03537, EC 3.1.4.16). Catalysed by 2',3'-cyclic-nucleotide 2'-phosphodiesterase: ASN_2273.
* 2',3'-Cyclic UMP <=> 3'-UMP. 2',3'-Cyclic UMP + H2O <=> 3'-UMP (R03538, EC 3.1.4.16). Catalysed by 2',3'-cyclic-nucleotide 2'-phosphodiesterase: ASN_2273.
* Carbamate <=> Carbamoyl phosphate. ATP + Carbamate <=> ADP + Carbamoyl phosphate (R01395, EC 6.3.5.5). Catalysed by carbamoyl-phosphate synthase large subunit: carB; carbamoyl-phosphate synthase small subunit: carA.
* L-Selenocysteine <=> L-Alanine + Hydrogen selenide. L-Selenocysteine + Reduced acceptor <=> Hydrogen selenide + L-Alanine + Acceptor (R03599, EC 4.4.1.16). Catalysed by cysteine desulfurase / selenocysteine lyase: sufS (ASN_3072).
* Aminoacetone <=> Methylglyoxal. Aminoacetone + H2O + Oxygen <=> Methylglyoxal + Ammonia + Hydrogen peroxide (R02529, EC 1.4.3.4). Catalysed by monoamine oxidase: ASN_2204.
* Phylloquinone <=> Phylloquinol. Phylloquinone + NADH + H+ <=> Phylloquinol + NAD+ (R03816, EC 1.6.5.2). Catalysed by NAD(P)H dehydrogenase (quinone): ASN_518; NAD(P)H dehydrogenase (quinone): ASN_2564.
* Glutaminyl-tRNA <=> L-Glutamyl-tRNA(Gln). Glutaminyl-tRNA + L-Glutamate + Orthophosphate + ADP <=> L-Glutamyl-tRNA(Gln) + L-Glutamine + ATP + H2O (R03905, EC 6.3.5.7). Catalysed by aspartyl-tRNA(Asn)/glutamyl-tRNA(Gln) amidotransferase subunit A: ASN_1090, gatA (ASN_2433), gatA (ASN_3551); aspartyl-tRNA(Asn)/glutamyl-tRNA(Gln) amidotransferase subunit B: gatB (ASN_2012).
* 2',3'-Cyclic CMP <=> 3'-CMP. 2',3'-Cyclic CMP + H2O <=> 3'-CMP (R03929, EC 3.1.4.16). Catalysed by 2',3'-cyclic-nucleotide 2'-phosphodiesterase: ASN_2273.
* Globoside <=> alpha-D-Galactosyl-(1->4)-beta-D-galactosyl-(1->4)-beta-D-glucosyl-(1<->1)-ceramide. alpha-D-Galactosyl-(1->4)-beta-D-galactosyl-(1->4)-beta-D-glucosyl-(1<->1)-ceramide + N-Acetyl-D-galactosamine <=> Globoside + H2O (R04184, EC 3.2.1.52). Catalysed by hexosaminidase: ASN_1109.
* O-1-Alk-1-enyl-2-acyl-sn-glycero-3-phosphoethanolamine <=> 1-Alkenyl-2-acylglycerol. O-1-Alk-1-enyl-2-acyl-sn-glycero-3-phosphoethanolamine + H2O <=> 1-Alkenyl-2-acylglycerol + Ethanolamine phosphate (R07381, EC 3.1.4.3). Catalysed by phospholipase C: plcN, ASN_643.
* N-Acetyl-D-galactosaminyl-(N-acetylneuraminyl)-D-galactosyl-D-glucosylceramide <=> GM3. N-Acetyl-D-galactosaminyl-(N-acetylneuraminyl)-D-galactosyl-D-glucosylceramide + H2O <=> GM3 + N-Acetyl-D-galactosamine (R04586, EC 3.2.1.52). Catalysed by hexosaminidase: ASN_1109.
* Phenylpropanoate <=> cis-3-(Carboxy-ethyl)-3,5-cyclo-hexadiene-1,2-diol. Phenylpropanoate + Oxygen + NADH + H+ <=> cis-3-(Carboxy-ethyl)-3,5-cyclo-hexadiene-1,2-diol + NAD+ (R06782, EC 1.14.12.19). Catalysed by 3-phenylpropionate/trans-cinnamate dioxygenase ferredoxin reductase component: ASN_576.
* 5-Hydroxyindoleacetaldehyde <=> 5-Hydroxyindoleacetate. 5-Hydroxyindoleacetaldehyde + NAD+ + H2O <=> 5-Hydroxyindoleacetate + H+ + NADH (R04903, EC 1.2.1.3). Catalysed by aldehyde dehydrogenase (NAD+): ASN_2160.
* 5-Hydroxykynurenamine <=> 4,6-Dihydroxyquinoline. 5-Hydroxykynurenamine + H2O + Oxygen <=> 4,6-Dihydroxyquinoline + Ammonia + Hydrogen peroxide + H2O (R04908, EC 1.4.3.4). Catalysed by monoamine oxidase: ASN_2204.
* 5-Hydroxykynurenamine <=> 5-Hydroxykynurenine. 5-Hydroxykynurenamine + CO2 <=> 5-Hydroxykynurenine (R04909, EC 4.1.1.28). Catalysed by aromatic-L-amino-acid/L-tryptophan decarboxylase: ASN_3751.
* L-Selenocystathionine <=> Selenohomocysteine. L-Selenocystathionine + H2O <=> Selenohomocysteine + Ammonia + Pyruvate (R04941, EC 4.4.1.13). Catalysed by cysteine-S-conjugate beta-lyase: metC.
* Selenohomocysteine <=> L-Selenomethionine. Selenohomocysteine + 5-Methyltetrahydropteroyltri-L-glutamate <=> L-Selenomethionine + Tetrahydropteroyltri-L-glutamate (R09365, EC 2.1.1.13, 2.1.1.14). Catalysed by 5-methyltetrahydrofolate--homocysteine methyltransferase: metH; 5-methyltetrahydropteroyltriglutamate--homocysteine methyltransferase: metE.
* L-Selenomethionine <=> Selenomethionyl-tRNA(Met). ATP + L-Selenomethionine + tRNA(Met) <=> AMP + Diphosphate + Selenomethionyl-tRNA(Met) (R04773, EC 6.1.1.10). Catalysed by methionyl-tRNA synthetase: metG (ASN_3713).
* GA2 <=> Lactosylceramide. GA2 + H2O <=> Lactosylceramide + N-Acetyl-D-galactosamine (R03492, EC 3.2.1.52). Catalysed by hexosaminidase: ASN_1109.
* 2',3'-Cyclic GMP <=> Guanosine 3'-phosphate. 2',3'-Cyclic GMP + H2O <=> Guanosine 3'-phosphate (R05135, EC 3.1.4.16). Catalysed by 2',3'-cyclic-nucleotide 2'-phosphodiesterase: ASN_2273.
* Ethanol <=> Acetaldehyde. Ethanol + 2 Ferricytochrome c <=> 2 Ferrocytochrome c + Acetaldehyde + 2 H+ (R05198, EC 1.1.2.8). Catalysed by alcohol dehydrogenase (cytochrome c): adhA (ASN_1348).
* trans-3-Chloroacrylic acid <=> trans-3-Chloroallyl aldehyde. trans-3-Chloroallyl aldehyde + H2O <=> trans-3-Chloroacrylic acid + 2 H+ (R05237, EC 1.2.1.3). Catalysed by aldehyde dehydrogenase (NAD+): ASN_2160.
* trans-3-Chloroallyl aldehyde <=> trans-3-Chloro-2-propene-1-ol. trans-3-Chloro-2-propene-1-ol + NAD+ <=> trans-3-Chloroallyl aldehyde + NADH + H+ (R05233, EC 1.1.1.1). Catalysed by S-(hydroxymethyl)glutathione dehydrogenase / alcohol dehydrogenase: adhC, frmA; alcohol dehydrogenase, propanol-preferring: adh.
* cis-3-Chloroacrylic acid <=> cis-3-Chloroallyl aldehyde. cis-3-Chloroallyl aldehyde + H2O <=> cis-3-Chloroacrylic acid + 2 H+ (R05238, EC 1.2.1.3). Catalysed by aldehyde dehydrogenase (NAD+): ASN_2160.
* cis-3-Chloroallyl aldehyde <=> cis-3-Chloro-2-propene-1-ol. cis-3-Chloro-2-propene-1-ol + NAD+ <=> cis-3-Chloroallyl aldehyde + NADH + H+ (R05234, EC 1.1.1.1). Catalysed by S-(hydroxymethyl)glutathione dehydrogenase / alcohol dehydrogenase: adhC, frmA; alcohol dehydrogenase, propanol-preferring: adh.
* Chloroacetic acid <=> Chloroacetaldehyde. Chloroacetaldehyde + NAD+ + H2O <=> Chloroacetic acid + NADH + H+ (R05286, EC 1.2.1.3). Catalysed by aldehyde dehydrogenase (NAD+): ASN_2160.
* Chloroacetaldehyde <=> 2-Chloroethanol. 2-Chloroethanol + 2 Ferricytochrome c <=> Chloroacetaldehyde + 2 Ferrocytochrome c + 2 H+ (R05285, EC 1.1.2.8). Catalysed by alcohol dehydrogenase (cytochrome c): adhA.
* cis-2-Chloro-4-carboxymethylenebut-2-en-1,4-olide <=> 2-Chloromaleylacetate. cis-2-Chloro-4-carboxymethylenebut-2-en-1,4-olide + H2O <=> 2-Chloromaleylacetate (R05511, EC 3.1.1.45). Catalysed by carboxymethylenebutenolidase: clcD.
* Biuret <=> Urea-1-carboxylate. Biuret + H2O <=> Urea-1-carboxylate + Ammonia (R05563, EC 3.5.1.84). Catalysed by biuret amidohydrolase: ASN_1282.
* Cobalt-precorrin 3 <=> Cobalt-precorrin 4. Cobalt-precorrin 3 + S-Adenosyl-L-methionine <=> Cobalt-precorrin 4 + S-Adenosyl-L-homocysteine (R05809, EC 2.1.1.131). Catalysed by precorrin-3B C17-methyltransferase / cobalt-factor III methyltransferase: cobJ.
* L-Allothreonine <=> Glycine. L-Allothreonine <=> Glycine + Acetaldehyde (R06171, EC 4.1.2.48). Catalysed by threonine aldolase: ltaE.
* 4-Fluoromuconolactone <=> 2-Maleylacetate. 4-Fluoromuconolactone + H2O <=> 2-Maleylacetate + Hydrofluoric acid (R08121, EC 3.1.1.45). Catalysed by carboxymethylenebutenolidase: clcD.
* Ethanol <=> Acetaldehyde. Ethanol + Ubiquinone <=> Acetaldehyde + Ubiquinol (R09479, EC 1.1.5.5). Catalysed by alcohol dehydrogenase (quinone), dehydrogenase subunit: adhA (ASN_1383), adhA (ASN_1513); alcohol dehydrogenase (quinone), cytochrome c subunit: ASN_2761, adhB (ASN_1514), ASN_3435.
* Linamarin <=> Acetone cyanohydrin. Linamarin + H2O <=> Acetone cyanohydrin + beta-D-Glucose (R10040, EC 3.2.1.21). Catalysed by beta-glucosidase: ASN_1302, ASN_1325.
* L-Allothreonine <=> L-2-Amino-3-oxobutanoic acid. L-Allothreonine + NADP+ <=> L-2-Amino-3-oxobutanoic acid + NADPH + H+ (R10851, EC 1.1.1.381). Catalysed by 3-hydroxy acid dehydrogenase / malonic semialdehyde reductase: ASN_2737.
* (S)-2-Aminobutanoate <=> 2-Oxobutanoate. (S)-2-Aminobutanoate + 2-Oxoglutarate <=> 2-Oxobutanoate + L-Glutamate (R10991, EC 2.6.1.42). Catalysed by branched-chain amino acid aminotransferase: ilvE.
* (S)-2-Aminobutanoate <=> gamma-L-Glutamyl-L-2-aminobutyrate. ATP + L-Glutamate + (S)-2-Aminobutanoate <=> ADP + Orthophosphate + gamma-L-Glutamyl-L-2-aminobutyrate (R10993, EC 6.3.2.2). Catalysed by glutamate---cysteine ligase: gsh1.
* gamma-L-Glutamyl-L-2-aminobutyrate <=> Ophthalmate. ATP + gamma-L-Glutamyl-L-2-aminobutyrate + Glycine <=> ADP + Orthophosphate + Ophthalmate (R10994, EC 6.3.2.3). Catalysed by glutathione synthase: gshB.
* Oxamate <=> Oxalate. Oxamate + H2O <=> Oxalate + Ammonia (R11617, EC 3.5.1.126). Catalysed by oxamate amidohydrolase: ggt (ASN_2432), ggt (ASN_3552).
* H. pylori KDO2-lipid IVA <=> Stearoyl-KDO2-lipid IVA. Octadecanoyl-[acyl-carrier protein] + H. pylori KDO2-lipid IVA <=> Stearoyl-KDO2-lipid IVA + Acyl-carrier protein (R12193, EC 2.3.1.-). Catalysed by Kdo2-lipid IVA lauroyltransferase/acyltransferase: htrB.
* Acyl-[acyl-carrier protein] <=> Acyl phosphate. Acyl-[acyl-carrier protein] + Orthophosphate <=> Acyl phosphate + Acyl-carrier protein (R12240, EC 2.3.1.274). Catalysed by phosphate acyltransferase: plsX (ASN_3024).
* Daidzin <=> Daidzein. Daidzin + H2O <=> Daidzein + beta-D-Glucose (R13051, EC 3.2.1.21). Catalysed by beta-glucosidase: ASN_1302, ASN_1325.
* Acyl-[acyl-carrier protein] + Malonyl-[acyl-carrier protein] <=> 3-Oxoacyl-[acyl-carrier protein] + CO2 + Acyl-carrier protein (R02768, EC 2.3.1.179). Catalysed by 3-oxoacyl-[acyl-carrier-protein] synthase II: fabF.

Other genes on the map
* petB (ASN_333): ubiquinol-cytochrome c reductase cytochrome b subunit [K00410, K00412]
* petB (ASN_512): ubiquinol-cytochrome c reductase cytochrome b subunit [K00410, K00412]
* petA (ASN_514): ubiquinol-cytochrome c reductase iron-sulfur subunit [K00411; EC 7.1.1.8]
* fbcH (ASN_332): ubiquinol-cytochrome c reductase cytochrome c1 subunit [K00413]
* petC (ASN_513): ubiquinol-cytochrome c reductase cytochrome c1 subunit [K00413]
* atpB (ASN_1162): F-type H+-transporting ATPase subunit a [K02108]
* atpF (ASN_1159): F-type H+-transporting ATPase subunit b [K02109]
* ASN_1160: F-type H+-transporting ATPase subunit b [K02109]
* atp1 (ASN_1475): F-type H+-transporting ATPase subunit alpha [K02111; EC 7.1.2.2, 7.2.2.1]
* atpD (ASN_1473): F-type H+-transporting ATPase subunit beta [K02112; EC 7.1.2.2, 7.2.2.1]
* atpH (ASN_1476): F-type H+-transporting ATPase subunit delta [K02113]
* atpC (ASN_1472): F-type H+-transporting ATPase epsilon subunit [K02114]
* atpG (ASN_1474): F-type H+-transporting ATPase subunit gamma [K02115]
* ASN_1161: hypothetical protein predicted by Glimmer/Critica [K02128]
* ctaD (ASN_3043): cytochrome c oxidase subunit I [K02274; EC 7.1.1.9]
* cyaC (ASN_1506): cytochrome o ubiquinol oxidase subunit III [K02299]
* cyaD (ASN_1505): cytochrome o ubiquinol oxidase operon protein [K02300]
* nagB (ASN_1108): glucosamine-6-phosphate deaminase [K02564; EC 3.5.99.6]
* ftsI (ASN_603): cell division protein FtsI (penicillin-binding protein 3) [K03587; EC 3.4.16.4]
* vanB (ASN_2442): vanillate monooxygenase [K03863]
* ndh (ASN_2172): NADH dehydrogenase [K03885; EC 1.6.5.9]
* ndh (ASN_2780): NADH dehydrogenase [K03885; EC 1.6.5.9]
* mrcA (ASN_1547): penicillin-binding protein 1A [K05366; EC 2.4.99.28, 3.4.16.4]
* mrdA (ASN_1531): penicillin-binding protein 2 [K05515; EC 3.4.16.4]
* ASN_2289: D-alanyl-D-alanine carboxypeptidase [K07258; EC 3.4.16.4]
* dacA (ASN_3716): D-alanyl-D-alanine carboxypeptidase (penicillin-binding protein 5/6) [K07258; EC 3.4.16.4]
* cyc (ASN_3661): cytochrome c, class I [K08738]
* ASN_583: N-acylglucosamine 2-epimerase [K18479; EC 5.3.1.31]

The pathway described above: Metabolic pathways - Acetobacter senegalensis
KEGG pathway asz01100

Modules complete in this genome
* Valine/isoleucine biosynthesis, pyruvate => valine / 2-oxobutanoate => isoleucine (M00019)
* Serine biosynthesis, glycerate-3P => serine (M00020)
* Cysteine biosynthesis, serine => cysteine (M00021)
* Shikimate pathway, phosphoenolpyruvate + erythrose-4P => chorismate (M00022)
* Tryptophan biosynthesis, chorismate => tryptophan (M00023)
* Histidine biosynthesis, PRPP => histidine (M00026)
* Ornithine biosynthesis, glutamate => ornithine (M00028)
* Pyrimidine degradation, uracil => beta-alanine, thymine => 3-aminoisobutanoate (M00046)
* De novo purine biosynthesis, PRPP + glutamine => IMP (M00048)
* Adenine ribonucleotide biosynthesis, IMP => ADP,ATP (M00049)
* Guanine ribonucleotide biosynthesis, IMP => GDP,GTP (M00050)
* Pyrimidine ribonucleotide biosynthesis, UMP => UDP/UTP,CDP/CTP (M00052)
* Deoxyribonucleotide biosynthesis, ADP/GDP/CDP/UDP => dATP/dGTP/dCTP/dUTP (M00053)
* NADH:quinone oxidoreductase, prokaryotes (M00144)
* Succinate dehydrogenase, prokaryotes (M00149)
* Citrate cycle, first carbon oxidation, oxaloacetate => 2-oxoglutarate (M00010)
* Citrate cycle, second carbon oxidation, 2-oxoglutarate => oxaloacetate (M00011)
* Glycolysis, core module involving three-carbon compounds (M00002)
* Gluconeogenesis, oxaloacetate => fructose-6P (M00003)
* Pentose phosphate pathway (Pentose phosphate cycle) (M00004)
* PRPP biosynthesis, ribose-5P => PRPP (M00005)
* Pentose phosphate pathway, oxidative phase, glucose-6P => ribulose-5P (M00006)
* Glutathione biosynthesis, glutamate => glutathione (M00118)
* Pentose phosphate pathway, non-oxidative phase, fructose-6P => ribose-5P (M00007)
* Citrate cycle (TCA cycle, Krebs cycle) (M00009)
* Proline biosynthesis, glutamate => proline (M00015)
* Lysine biosynthesis, succinyl-DAP pathway, aspartate => lysine (M00016)
* Threonine biosynthesis, aspartate => homoserine => threonine (M00018)
* Coenzyme A biosynthesis, pantothenate => CoA (M00120)
* Cobalamin biosynthesis, cobyrinate a,c-diamide => cobalamin (M00122)
* Biotin biosynthesis, pimeloyl-ACP/CoA => biotin (M00123)
* Assimilatory sulfate reduction, sulfate => H2S (M00176)
* Cytochrome bc1 complex respiratory unit (M00151)
* Glycine cleavage system (M00621)
* Cytochrome o ubiquinol oxidase (M00417)
* Isoleucine biosynthesis, threonine => 2-oxobutanoate => isoleucine (M00570)
* Pimeloyl-ACP biosynthesis, BioC-BioH pathway, malonyl-ACP => pimeloyl-ACP (M00572)
* Phosphate acetyltransferase-acetate kinase pathway, acetyl-CoA => acetate (M00579)
* Leucine biosynthesis, 2-oxoisovalerate => 2-oxoisocaproate (M00432)
* Fatty acid biosynthesis, initiation (M00082)
* Fatty acid biosynthesis, elongation (M00083)
* Pyruvate oxidation, pyruvate => acetyl-CoA (M00307)
* Phosphatidylcholine (PC) biosynthesis, PE => PC (M00091)
* Phosphatidylethanolamine (PE) biosynthesis, PA => PS => PE (M00093)
* CAM (Crassulacean acid metabolism), light (M00169)
* Arginine biosynthesis, ornithine => arginine (M00844)
* dTDP-L-Rha biosynthesis, Glc-1P => dTDP-L-Rha (M00793)
* Lipoic acid biosynthesis, plants and bacteria, octanoyl-ACP => dihydrolipoyl-E2/H (M00881)
* Molybdenum cofactor biosynthesis, GTP => molybdenum cofactor (M00880)
* Pyrimidine deoxyribonucleotide biosynthesis, UDP => dTTP (M00938)
* Proline degradation, proline => glutamate (M00970)
* UDP-GlcNAc biosynthesis, prokaryotes, Fru-6P => UDP-GlcNAc (M00909)
* PreQ1 biosynthesis, GTP => 7-Aminomethyl-7-deazaguanine (M00988)
* UDP-GlcA/GalA biosynthesis, UDP-Glc => UDP-GlcA => UDP-GalA (M00999)
* UDP-Galf biosynthesis, UDP-Glc => UDP-Galf (M01004)
* Methylcitrate cycle (M00982)
* GDP-Man biosynthesis, Fru-6P => GDP-Man (M01000)

Related pathways
* Glycolysis / Gluconeogenesis; Citrate cycle (TCA cycle); Pentose phosphate pathway; Pentose and glucuronate interconversions; Fructose and mannose metabolism; Galactose metabolism; Ascorbate and aldarate metabolism; Fatty acid biosynthesis; Fatty acid degradation; Ubiquinone and other terpenoid-quinone biosynthesis; Oxidative phosphorylation; Arginine biosynthesis; Purine metabolism; Caffeine metabolism; Pyrimidine metabolism; Alanine, aspartate and glutamate metabolism; Glycine, serine and threonine metabolism; Monobactam biosynthesis; Cysteine and methionine metabolism; Valine, leucine and isoleucine degradation; Valine, leucine and isoleucine biosynthesis; Lysine biosynthesis; Lysine degradation; Penicillin and cephalosporin biosynthesis; Arginine and proline metabolism; Carbapenem biosynthesis; Histidine metabolism; Tyrosine metabolism; Phenylalanine metabolism; Chlorocyclohexane and chlorobenzene degradation; Benzoate degradation; Fluorobenzoate degradation; Tryptophan metabolism; Phenylalanine, tyrosine and tryptophan biosynthesis; Novobiocin biosynthesis; beta-Alanine metabolism; Taurine and hypotaurine metabolism; Selenocompound metabolism; Cyanoamino acid metabolism; D-Amino acid metabolism; Glutathione metabolism; Starch and sucrose metabolism; Other glycan degradation; Amino sugar and nucleotide sugar metabolism; Streptomycin biosynthesis; Polyketide sugar unit biosynthesis; Acarbose and validamycin biosynthesis; Lipopolysaccharide biosynthesis; O-Antigen nucleotide sugar biosynthesis; Exopolysaccharide biosynthesis; Peptidoglycan biosynthesis; Teichoic acid biosynthesis; Glycerolipid metabolism; Inositol phosphate metabolism; Glycerophospholipid metabolism; Sphingolipid metabolism; Pyruvate metabolism; Toluene degradation; Chloroalkane and chloroalkene degradation; Naphthalene degradation; Aminobenzoate degradation; Glyoxylate and dicarboxylate metabolism; Nitrotoluene degradation; Propanoate metabolism; Styrene degradation; Butanoate metabolism; C5-Branched dibasic acid metabolism; One carbon pool by folate; Methane metabolism; Carbon fixation by Calvin cycle; Other carbon fixation pathways; Thiamine metabolism; Riboflavin metabolism; Vitamin B6 metabolism; Nicotinate and nicotinamide metabolism; Pantothenate and CoA biosynthesis; Biotin metabolism; Lipoic acid metabolism; Folate biosynthesis; Atrazine degradation; Porphyrin metabolism; Terpenoid backbone biosynthesis; Limonene degradation; Carotenoid biosynthesis; Sesquiterpenoid and triterpenoid biosynthesis; Nitrogen metabolism; Sulfur metabolism; Caprolactam degradation; Degradation of flavonoids; Biosynthesis of various plant secondary metabolites; Biosynthesis of unsaturated fatty acids; Biosynthesis of siderophore group nonribosomal peptides
